A KEGG organism pathway
Organism: Paenibacillus sp. PK1-4R
The steps and any description are KEGG's general ones. This genome's genes are matched to them by orthology.
Only part of this genome's gene assignments is listed here.

[Reactions]
  Pyruvate => (S)-2-Acetolactate. (S)-2-Acetolactate + CO2 <=> 2 Pyruvate (R00226, EC 2.2.1.6). Catalysed by acetolactate synthase I/III small subunit: ilvN (QNO02_08665).

The pathway described above: Butanoate metabolism - Paenibacillus sp. PK1-4R
KEGG pathway papk00650
Class: Metabolism > Carbohydrate metabolism
